One subsystem of The Consensus Genome-Scale Metabolic Model of Yeast (hongzhonglu/digital_cell_course), a genome-scale metabolic model of Saccharomyces cerevisiae S288C: 188 reactions (part 2 of 2).

reaction | equation | compartment | EC | gene rule | PMID
triglyceride (1-16:1, 2-16:1, 3-18:1) [endoplasmic reticulum membrane] SLIME rxn | triglyceride (1-16:1, 2-16:1, 3-18:1) [endoplasmic reticulum membrane] → 0.829342 triglyceride backbone [endoplasmic reticulum membrane] + 0.508826 C16:1 chain [cytoplasm] + 0.282467 C18:1 chain [cytoplasm] | several | - | - | -
triglyceride (1-16:1, 2-18:1, 3-18:1) [endoplasmic reticulum membrane] SLIME rxn | triglyceride (1-16:1, 2-18:1, 3-18:1) [endoplasmic reticulum membrane] → 0.857395 triglyceride backbone [endoplasmic reticulum membrane] + 0.254413 C16:1 chain [cytoplasm] + 0.564934 C18:1 chain [cytoplasm] | several | - | - | -
triglyceride (1-18:0, 2-16:1, 3-18:1) [endoplasmic reticulum membrane] SLIME rxn | triglyceride (1-18:0, 2-16:1, 3-18:1) [endoplasmic reticulum membrane] → 0.859411 triglyceride backbone [endoplasmic reticulum membrane] + 0.254413 C16:1 chain [cytoplasm] + 0.284483 C18:0 chain [cytoplasm] + 0.282467 C18:1 chain [cytoplasm] | several | - | - | -
triglyceride (1-18:0, 2-18:1, 3-18:1) [endoplasmic reticulum membrane] SLIME rxn | triglyceride (1-18:0, 2-18:1, 3-18:1) [endoplasmic reticulum membrane] → 0.887465 triglyceride backbone [endoplasmic reticulum membrane] + 0.284483 C18:0 chain [cytoplasm] + 0.564934 C18:1 chain [cytoplasm] | several | - | - | -
triglyceride (1-18:1, 2-16:1, 3-18:1) [endoplasmic reticulum membrane] SLIME rxn | triglyceride (1-18:1, 2-16:1, 3-18:1) [endoplasmic reticulum membrane] → 0.857395 triglyceride backbone [endoplasmic reticulum membrane] + 0.254413 C16:1 chain [cytoplasm] + 0.564934 C18:1 chain [cytoplasm] | several | - | - | -
triglyceride (1-18:1, 2-18:1, 3-18:1) [endoplasmic reticulum membrane] SLIME rxn | triglyceride (1-18:1, 2-18:1, 3-18:1) [endoplasmic reticulum membrane] → 0.885449 triglyceride backbone [endoplasmic reticulum membrane] + 0.8474 C18:1 chain [cytoplasm] | several | - | - | -
ceramide-1 (C24) [Golgi] SLIME rxn | ceramide-1 (C24) [Golgi] → 0.652142 ceramide backbone [Golgi] + 0.284483 C18:0 chain [cytoplasm] + 0.368644 C24:0 chain [cytoplasm] | several | - | - | -
ceramide-1 (C26) [Golgi] SLIME rxn | ceramide-1 (C26) [Golgi] → 0.680196 ceramide backbone [Golgi] + 0.284483 C18:0 chain [cytoplasm] + 0.396698 C26:0 chain [cytoplasm] | several | - | - | -
ceramide-2 (C24) [Golgi] SLIME rxn | ceramide-2 (C24) [Golgi] → 0.668141 ceramide backbone [Golgi] + 0.284483 C18:0 chain [cytoplasm] + 0.368644 C24:0 chain [cytoplasm] | several | - | - | -
ceramide-2 (C26) [Golgi] SLIME rxn | ceramide-2 (C26) [Golgi] → 0.696195 ceramide backbone [Golgi] + 0.284483 C18:0 chain [cytoplasm] + 0.396698 C26:0 chain [cytoplasm] | several | - | - | -
ceramide-2' (C24) [Golgi] SLIME rxn | ceramide-2' (C24) [Golgi] → 0.668141 ceramide backbone [Golgi] + 0.284483 C18:0 chain [cytoplasm] + 0.368644 C24:0 chain [cytoplasm] | several | - | - | -
ceramide-2' (C26) [Golgi] SLIME rxn | ceramide-2' (C26) [Golgi] → 0.696195 ceramide backbone [Golgi] + 0.284483 C18:0 chain [cytoplasm] + 0.396698 C26:0 chain [cytoplasm] | several | - | - | -
ceramide-3 (C24) [Golgi] SLIME rxn | ceramide-3 (C24) [Golgi] → 0.684141 ceramide backbone [Golgi] + 0.284483 C18:0 chain [cytoplasm] + 0.368644 C24:0 chain [cytoplasm] | several | - | - | -
ceramide-3 (C26) [Golgi] SLIME rxn | ceramide-3 (C26) [Golgi] → 0.712194 ceramide backbone [Golgi] + 0.284483 C18:0 chain [cytoplasm] + 0.396698 C26:0 chain [cytoplasm] | several | - | - | -
ceramide-4 (C24) [Golgi] SLIME rxn | ceramide-4 (C24) [Golgi] → 0.70014 ceramide backbone [Golgi] + 0.284483 C18:0 chain [cytoplasm] + 0.368644 C24:0 chain [cytoplasm] | several | - | - | -
ceramide-4 (C26) [Golgi] SLIME rxn | ceramide-4 (C26) [Golgi] → 0.728194 ceramide backbone [Golgi] + 0.284483 C18:0 chain [cytoplasm] + 0.396698 C26:0 chain [cytoplasm] | several | - | - | -
phytosphingosine [endoplasmic reticulum] SLIME rxn | phytosphingosine [endoplasmic reticulum] → 0.317513 long-chain base backbone [endoplasmic reticulum] + 0.284483 C18:0 chain [cytoplasm] | several | - | - | -
phytosphingosine 1-phosphate [endoplasmic reticulum] SLIME rxn | phytosphingosine 1-phosphate [endoplasmic reticulum] → 0.397493 long-chain base phosphate backbone [endoplasmic reticulum] + 0.284483 C18:0 chain [cytoplasm] | several | - | - | -
sphinganine [endoplasmic reticulum] SLIME rxn | sphinganine [endoplasmic reticulum] → 0.302521 long-chain base backbone [endoplasmic reticulum] + 0.284483 C18:0 chain [cytoplasm] | several | - | - | -
sphinganine 1-phosphate [endoplasmic reticulum] SLIME rxn | sphinganine 1-phosphate [endoplasmic reticulum] → 0.380485 long-chain base phosphate backbone [endoplasmic reticulum] + 0.284483 C18:0 chain [cytoplasm] | several | - | - | -
phosphatidate (1-16:0, 2-16:1) [endoplasmic reticulum membrane] SLIME rxn | phosphatidate (1-16:0, 2-16:1) [endoplasmic reticulum membrane] → 0.64487 phosphatidate backbone [endoplasmic reticulum membrane] + 0.256429 C16:0 chain [cytoplasm] + 0.254413 C16:1 chain [cytoplasm] | several | - | - | -
phosphatidate (1-16:0, 2-18:1) [endoplasmic reticulum membrane] SLIME rxn | phosphatidate (1-16:0, 2-18:1) [endoplasmic reticulum membrane] → 0.67494 phosphatidate backbone [endoplasmic reticulum membrane] + 0.256429 C16:0 chain [cytoplasm] + 0.282467 C18:1 chain [cytoplasm] | several | - | - | -
phosphatidate (1-16:1, 2-16:1) [endoplasmic reticulum membrane] SLIME rxn | phosphatidate (1-16:1, 2-16:1) [endoplasmic reticulum membrane] → 0.64487 phosphatidate backbone [endoplasmic reticulum membrane] + 0.508826 C16:1 chain [cytoplasm] | several | - | - | -
phosphatidate (1-16:1, 2-18:1) [endoplasmic reticulum membrane] SLIME rxn | phosphatidate (1-16:1, 2-18:1) [endoplasmic reticulum membrane] → 0.672924 phosphatidate backbone [endoplasmic reticulum membrane] + 0.254413 C16:1 chain [cytoplasm] + 0.282467 C18:1 chain [cytoplasm] | several | - | - | -
phosphatidate (1-18:0, 2-16:1) [endoplasmic reticulum membrane] SLIME rxn | phosphatidate (1-18:0, 2-16:1) [endoplasmic reticulum membrane] → 0.67494 phosphatidate backbone [endoplasmic reticulum membrane] + 0.254413 C16:1 chain [cytoplasm] + 0.284483 C18:0 chain [cytoplasm] | several | - | - | -
phosphatidate (1-18:0, 2-18:1) [endoplasmic reticulum membrane] SLIME rxn | phosphatidate (1-18:0, 2-18:1) [endoplasmic reticulum membrane] → 0.702993 phosphatidate backbone [endoplasmic reticulum membrane] + 0.284483 C18:0 chain [cytoplasm] + 0.282467 C18:1 chain [cytoplasm] | several | - | - | -
phosphatidate (1-18:1, 2-16:1) [endoplasmic reticulum membrane] SLIME rxn | phosphatidate (1-18:1, 2-16:1) [endoplasmic reticulum membrane] → 0.672924 phosphatidate backbone [endoplasmic reticulum membrane] + 0.254413 C16:1 chain [cytoplasm] + 0.282467 C18:1 chain [cytoplasm] | several | - | - | -
phosphatidate (1-18:1, 2-18:1) [endoplasmic reticulum membrane] SLIME rxn | phosphatidate (1-18:1, 2-18:1) [endoplasmic reticulum membrane] → 0.700978 phosphatidate backbone [endoplasmic reticulum membrane] + 0.564934 C18:1 chain [cytoplasm] | several | - | - | -
diglyceride (1-16:0, 2-16:1) [endoplasmic reticulum membrane] SLIME rxn | diglyceride (1-16:0, 2-16:1) [endoplasmic reticulum membrane] → 0.568922 diglyceride backbone [endoplasmic reticulum membrane] + 0.256429 C16:0 chain [cytoplasm] + 0.254413 C16:1 chain [cytoplasm] | several | - | - | -
diglyceride (1-16:0, 2-18:1) [endoplasmic reticulum membrane] SLIME rxn | diglyceride (1-16:0, 2-18:1) [endoplasmic reticulum membrane] → 0.59496 diglyceride backbone [endoplasmic reticulum membrane] + 0.256429 C16:0 chain [cytoplasm] + 0.282467 C18:1 chain [cytoplasm] | several | - | - | -
diglyceride (1-16:1, 2-16:1) [endoplasmic reticulum membrane] SLIME rxn | diglyceride (1-16:1, 2-16:1) [endoplasmic reticulum membrane] → 0.56489 diglyceride backbone [endoplasmic reticulum membrane] + 0.508826 C16:1 chain [cytoplasm] | several | - | - | -
diglyceride (1-16:1, 2-18:1) [endoplasmic reticulum membrane] SLIME rxn | diglyceride (1-16:1, 2-18:1) [endoplasmic reticulum membrane] → 0.592944 diglyceride backbone [endoplasmic reticulum membrane] + 0.254413 C16:1 chain [cytoplasm] + 0.282467 C18:1 chain [cytoplasm] | several | - | - | -
diglyceride (1-18:0, 2-16:1) [endoplasmic reticulum membrane] SLIME rxn | diglyceride (1-18:0, 2-16:1) [endoplasmic reticulum membrane] → 0.59496 diglyceride backbone [endoplasmic reticulum membrane] + 0.254413 C16:1 chain [cytoplasm] + 0.284483 C18:0 chain [cytoplasm] | several | - | - | -
diglyceride (1-18:0, 2-18:1) [endoplasmic reticulum membrane] SLIME rxn | diglyceride (1-18:0, 2-18:1) [endoplasmic reticulum membrane] → 0.623014 diglyceride backbone [endoplasmic reticulum membrane] + 0.284483 C18:0 chain [cytoplasm] + 0.282467 C18:1 chain [cytoplasm] | several | - | - | -
diglyceride (1-18:1, 2-16:1) [endoplasmic reticulum membrane] SLIME rxn | diglyceride (1-18:1, 2-16:1) [endoplasmic reticulum membrane] → 0.592944 diglyceride backbone [endoplasmic reticulum membrane] + 0.254413 C16:1 chain [cytoplasm] + 0.282467 C18:1 chain [cytoplasm] | several | - | - | -
diglyceride (1-18:1, 2-18:1) [endoplasmic reticulum membrane] SLIME rxn | diglyceride (1-18:1, 2-18:1) [endoplasmic reticulum membrane] → 0.620998 diglyceride backbone [endoplasmic reticulum membrane] + 0.564934 C18:1 chain [cytoplasm] | several | - | - | -
sn-2-acyl-1-lysophosphatidylinositol (16:1) [endoplasmic reticulum membrane] SLIME rxn | sn-2-acyl-1-lysophosphatidylinositol (16:1) [endoplasmic reticulum membrane] → 0.564567 sn-2-acyl-1-lysophosphatidylinositol backbone [endoplasmic reticulum membrane] + 0.254413 C16:1 chain [cytoplasm] | several | - | - | -
sn-2-acyl-1-lysophosphatidylinositol (18:1) [endoplasmic reticulum membrane] SLIME rxn | sn-2-acyl-1-lysophosphatidylinositol (18:1) [endoplasmic reticulum membrane] → 0.592621 sn-2-acyl-1-lysophosphatidylinositol backbone [endoplasmic reticulum membrane] + 0.282467 C18:1 chain [cytoplasm] | several | - | - | -
phosphatidylglycerol (1-16:0, 2-16:1) [mitochondrial membrane] SLIME rxn | phosphatidylglycerol (1-16:0, 2-16:1) [mitochondrial membrane] → 0.720965 phosphatidylglycerol backbone [mitochondrial membrane] + 0.256429 C16:0 chain [cytoplasm] + 0.254413 C16:1 chain [cytoplasm] | several | - | - | -
phosphatidylglycerol (1-16:1, 2-16:1) [mitochondrial membrane] SLIME rxn | phosphatidylglycerol (1-16:1, 2-16:1) [mitochondrial membrane] → 0.71895 phosphatidylglycerol backbone [mitochondrial membrane] + 0.508826 C16:1 chain [cytoplasm] | several | - | - | -
phosphatidylglycerol (1-18:0, 2-16:1) [mitochondrial membrane] SLIME rxn | phosphatidylglycerol (1-18:0, 2-16:1) [mitochondrial membrane] → 0.749019 phosphatidylglycerol backbone [mitochondrial membrane] + 0.254413 C16:1 chain [cytoplasm] + 0.284483 C18:0 chain [cytoplasm] | several | - | - | -
phosphatidylglycerol (1-18:1, 2-16:1) [mitochondrial membrane] SLIME rxn | phosphatidylglycerol (1-18:1, 2-16:1) [mitochondrial membrane] → 0.747003 phosphatidylglycerol backbone [mitochondrial membrane] + 0.254413 C16:1 chain [cytoplasm] + 0.282467 C18:1 chain [cytoplasm] | several | - | - | -
phosphatidylglycerol (1-16:0, 2-18:1) [mitochondrial membrane] SLIME rxn | phosphatidylglycerol (1-16:0, 2-18:1) [mitochondrial membrane] → 0.749019 phosphatidylglycerol backbone [mitochondrial membrane] + 0.256429 C16:0 chain [cytoplasm] + 0.282467 C18:1 chain [cytoplasm] | several | - | - | -
phosphatidylglycerol (1-16:1, 2-18:1) [mitochondrial membrane] SLIME rxn | phosphatidylglycerol (1-16:1, 2-18:1) [mitochondrial membrane] → 0.747003 phosphatidylglycerol backbone [mitochondrial membrane] + 0.254413 C16:1 chain [cytoplasm] + 0.282467 C18:1 chain [cytoplasm] | several | - | - | -
cardiolipin (1-16:0, 2-16:1, 3-16:0, 4-16:1) [mitochondrial membrane] SLIME rxn | cardiolipin (1-16:0, 2-16:1, 3-16:0, 4-16:1) [mitochondrial membrane] → 1.35185 cardiolipin backbone [mitochondrial membrane] + 0.512858 C16:0 chain [cytoplasm] + 0.508826 C16:1 chain [cytoplasm] | several | - | - | -
cardiolipin (1-16:0, 2-16:1, 3-16:1, 4-16:1) [mitochondrial membrane] SLIME rxn | cardiolipin (1-16:0, 2-16:1, 3-16:1, 4-16:1) [mitochondrial membrane] → 1.34782 cardiolipin backbone [mitochondrial membrane] + 0.256429 C16:0 chain [cytoplasm] + 0.763239 C16:1 chain [cytoplasm] | several | - | - | -
cardiolipin (1-16:0, 2-16:1, 3-18:0, 4-16:1) [mitochondrial membrane] SLIME rxn | cardiolipin (1-16:0, 2-16:1, 3-18:0, 4-16:1) [mitochondrial membrane] → 1.37991 cardiolipin backbone [mitochondrial membrane] + 0.256429 C16:0 chain [cytoplasm] + 0.508826 C16:1 chain [cytoplasm] + 0.284483 C18:0 chain [cytoplasm] | several | - | - | -
cardiolipin (1-16:0, 2-16:1, 3-18:1, 4-16:1) [mitochondrial membrane] SLIME rxn | cardiolipin (1-16:0, 2-16:1, 3-18:1, 4-16:1) [mitochondrial membrane] → 1.37587 cardiolipin backbone [mitochondrial membrane] + 0.256429 C16:0 chain [cytoplasm] + 0.508826 C16:1 chain [cytoplasm] + 0.282467 C18:1 chain [cytoplasm] | several | - | - | -
cardiolipin (1-16:0, 2-16:1, 3-16:0, 4-18:1) [mitochondrial membrane] SLIME rxn | cardiolipin (1-16:0, 2-16:1, 3-16:0, 4-18:1) [mitochondrial membrane] → 1.37991 cardiolipin backbone [mitochondrial membrane] + 0.512858 C16:0 chain [cytoplasm] + 0.254413 C16:1 chain [cytoplasm] + 0.282467 C18:1 chain [cytoplasm] | several | - | - | -
cardiolipin (1-16:0, 2-16:1, 3-16:1, 4-18:1) [mitochondrial membrane] SLIME rxn | cardiolipin (1-16:0, 2-16:1, 3-16:1, 4-18:1) [mitochondrial membrane] → 1.37587 cardiolipin backbone [mitochondrial membrane] + 0.256429 C16:0 chain [cytoplasm] + 0.508826 C16:1 chain [cytoplasm] + 0.282467 C18:1 chain [cytoplasm] | several | - | - | -
cardiolipin (1-16:1, 2-16:1, 3-16:0, 4-16:1) [mitochondrial membrane] SLIME rxn | cardiolipin (1-16:1, 2-16:1, 3-16:0, 4-16:1) [mitochondrial membrane] → 1.34984 cardiolipin backbone [mitochondrial membrane] + 0.256429 C16:0 chain [cytoplasm] + 0.763239 C16:1 chain [cytoplasm] | several | - | - | -
cardiolipin (1-16:1, 2-16:1, 3-16:1, 4-16:1) [mitochondrial membrane] SLIME rxn | cardiolipin (1-16:1, 2-16:1, 3-16:1, 4-16:1) [mitochondrial membrane] → 1.3458 cardiolipin backbone [mitochondrial membrane] + 1.01765 C16:1 chain [cytoplasm] | several | - | - | -
cardiolipin (1-16:1, 2-16:1, 3-18:0, 4-16:1) [mitochondrial membrane] SLIME rxn | cardiolipin (1-16:1, 2-16:1, 3-18:0, 4-16:1) [mitochondrial membrane] → 1.37789 cardiolipin backbone [mitochondrial membrane] + 0.763239 C16:1 chain [cytoplasm] + 0.284483 C18:0 chain [cytoplasm] | several | - | - | -
cardiolipin (1-16:1, 2-16:1, 3-18:1, 4-16:1) [mitochondrial membrane] SLIME rxn | cardiolipin (1-16:1, 2-16:1, 3-18:1, 4-16:1) [mitochondrial membrane] → 1.37386 cardiolipin backbone [mitochondrial membrane] + 0.763239 C16:1 chain [cytoplasm] + 0.282467 C18:1 chain [cytoplasm] | several | - | - | -
cardiolipin (1-16:1, 2-16:1, 3-16:0, 4-18:1) [mitochondrial membrane] SLIME rxn | cardiolipin (1-16:1, 2-16:1, 3-16:0, 4-18:1) [mitochondrial membrane] → 1.37789 cardiolipin backbone [mitochondrial membrane] + 0.256429 C16:0 chain [cytoplasm] + 0.508826 C16:1 chain [cytoplasm] + 0.282467 C18:1 chain [cytoplasm] | several | - | - | -
cardiolipin (1-16:1, 2-16:1, 3-16:1, 4-18:1) [mitochondrial membrane] SLIME rxn | cardiolipin (1-16:1, 2-16:1, 3-16:1, 4-18:1) [mitochondrial membrane] → 1.37386 cardiolipin backbone [mitochondrial membrane] + 0.763239 C16:1 chain [cytoplasm] + 0.282467 C18:1 chain [cytoplasm] | several | - | - | -
cardiolipin (1-18:0, 2-16:1, 3-16:0, 4-16:1) [mitochondrial membrane] SLIME rxn | cardiolipin (1-18:0, 2-16:1, 3-16:0, 4-16:1) [mitochondrial membrane] → 1.37991 cardiolipin backbone [mitochondrial membrane] + 0.256429 C16:0 chain [cytoplasm] + 0.508826 C16:1 chain [cytoplasm] + 0.284483 C18:0 chain [cytoplasm] | several | - | - | -
cardiolipin (1-18:0, 2-16:1, 3-16:1, 4-16:1) [mitochondrial membrane] SLIME rxn | cardiolipin (1-18:0, 2-16:1, 3-16:1, 4-16:1) [mitochondrial membrane] → 1.37587 cardiolipin backbone [mitochondrial membrane] + 0.763239 C16:1 chain [cytoplasm] + 0.284483 C18:0 chain [cytoplasm] | several | - | - | -
cardiolipin (1-18:0, 2-16:1, 3-18:0, 4-16:1) [mitochondrial membrane] SLIME rxn | cardiolipin (1-18:0, 2-16:1, 3-18:0, 4-16:1) [mitochondrial membrane] → 1.40796 cardiolipin backbone [mitochondrial membrane] + 0.508826 C16:1 chain [cytoplasm] + 0.568965 C18:0 chain [cytoplasm] | several | - | - | -
cardiolipin (1-18:0, 2-16:1, 3-18:1, 4-16:1) [mitochondrial membrane] SLIME rxn | cardiolipin (1-18:0, 2-16:1, 3-18:1, 4-16:1) [mitochondrial membrane] → 1.40393 cardiolipin backbone [mitochondrial membrane] + 0.508826 C16:1 chain [cytoplasm] + 0.284483 C18:0 chain [cytoplasm] + 0.282467 C18:1 chain [cytoplasm] | several | - | - | -
cardiolipin (1-18:0, 2-16:1, 3-16:0, 4-18:1) [mitochondrial membrane] SLIME rxn | cardiolipin (1-18:0, 2-16:1, 3-16:0, 4-18:1) [mitochondrial membrane] → 1.40796 cardiolipin backbone [mitochondrial membrane] + 0.256429 C16:0 chain [cytoplasm] + 0.254413 C16:1 chain [cytoplasm] + 0.284483 C18:0 chain [cytoplasm] + 0.282467 C18:1 chain [cytoplasm] | several | - | - | -
cardiolipin (1-18:0, 2-16:1, 3-16:1, 4-18:1) [mitochondrial membrane] SLIME rxn | cardiolipin (1-18:0, 2-16:1, 3-16:1, 4-18:1) [mitochondrial membrane] → 1.40393 cardiolipin backbone [mitochondrial membrane] + 0.508826 C16:1 chain [cytoplasm] + 0.284483 C18:0 chain [cytoplasm] + 0.282467 C18:1 chain [cytoplasm] | several | - | - | -
cardiolipin (1-18:1, 2-16:1, 3-16:0, 4-16:1) [mitochondrial membrane] SLIME rxn | cardiolipin (1-18:1, 2-16:1, 3-16:0, 4-16:1) [mitochondrial membrane] → 1.37789 cardiolipin backbone [mitochondrial membrane] + 0.256429 C16:0 chain [cytoplasm] + 0.508826 C16:1 chain [cytoplasm] + 0.282467 C18:1 chain [cytoplasm] | several | - | - | -
cardiolipin (1-18:1, 2-16:1, 3-16:1, 4-16:1) [mitochondrial membrane] SLIME rxn | cardiolipin (1-18:1, 2-16:1, 3-16:1, 4-16:1) [mitochondrial membrane] → 1.37386 cardiolipin backbone [mitochondrial membrane] + 0.763239 C16:1 chain [cytoplasm] + 0.282467 C18:1 chain [cytoplasm] | several | - | - | -
cardiolipin (1-18:1, 2-16:1, 3-18:0, 4-16:1) [mitochondrial membrane] SLIME rxn | cardiolipin (1-18:1, 2-16:1, 3-18:0, 4-16:1) [mitochondrial membrane] → 1.40594 cardiolipin backbone [mitochondrial membrane] + 0.508826 C16:1 chain [cytoplasm] + 0.284483 C18:0 chain [cytoplasm] + 0.282467 C18:1 chain [cytoplasm] | several | - | - | -
cardiolipin (1-18:1, 2-16:1, 3-18:1, 4-16:1) [mitochondrial membrane] SLIME rxn | cardiolipin (1-18:1, 2-16:1, 3-18:1, 4-16:1) [mitochondrial membrane] → 1.40191 cardiolipin backbone [mitochondrial membrane] + 0.508826 C16:1 chain [cytoplasm] + 0.564934 C18:1 chain [cytoplasm] | several | - | - | -
cardiolipin (1-18:1, 2-16:1, 3-16:0, 4-18:1) [mitochondrial membrane] SLIME rxn | cardiolipin (1-18:1, 2-16:1, 3-16:0, 4-18:1) [mitochondrial membrane] → 1.40594 cardiolipin backbone [mitochondrial membrane] + 0.256429 C16:0 chain [cytoplasm] + 0.254413 C16:1 chain [cytoplasm] + 0.564934 C18:1 chain [cytoplasm] | several | - | - | -
cardiolipin (1-18:1, 2-16:1, 3-16:1, 4-18:1) [mitochondrial membrane] SLIME rxn | cardiolipin (1-18:1, 2-16:1, 3-16:1, 4-18:1) [mitochondrial membrane] → 1.40191 cardiolipin backbone [mitochondrial membrane] + 0.508826 C16:1 chain [cytoplasm] + 0.564934 C18:1 chain [cytoplasm] | several | - | - | -
cardiolipin (1-16:0, 2-18:1, 3-16:0, 4-16:1) [mitochondrial membrane] SLIME rxn | cardiolipin (1-16:0, 2-18:1, 3-16:0, 4-16:1) [mitochondrial membrane] → 1.37991 cardiolipin backbone [mitochondrial membrane] + 0.512858 C16:0 chain [cytoplasm] + 0.254413 C16:1 chain [cytoplasm] + 0.282467 C18:1 chain [cytoplasm] | several | - | - | -
cardiolipin (1-16:0, 2-18:1, 3-16:1, 4-16:1) [mitochondrial membrane] SLIME rxn | cardiolipin (1-16:0, 2-18:1, 3-16:1, 4-16:1) [mitochondrial membrane] → 1.37587 cardiolipin backbone [mitochondrial membrane] + 0.256429 C16:0 chain [cytoplasm] + 0.508826 C16:1 chain [cytoplasm] + 0.282467 C18:1 chain [cytoplasm] | several | - | - | -
cardiolipin (1-16:0, 2-18:1, 3-18:0, 4-16:1) [mitochondrial membrane] SLIME rxn | cardiolipin (1-16:0, 2-18:1, 3-18:0, 4-16:1) [mitochondrial membrane] → 1.40796 cardiolipin backbone [mitochondrial membrane] + 0.256429 C16:0 chain [cytoplasm] + 0.254413 C16:1 chain [cytoplasm] + 0.284483 C18:0 chain [cytoplasm] + 0.282467 C18:1 chain [cytoplasm] | several | - | - | -
cardiolipin (1-16:0, 2-18:1, 3-18:1, 4-16:1) [mitochondrial membrane] SLIME rxn | cardiolipin (1-16:0, 2-18:1, 3-18:1, 4-16:1) [mitochondrial membrane] → 1.40393 cardiolipin backbone [mitochondrial membrane] + 0.256429 C16:0 chain [cytoplasm] + 0.254413 C16:1 chain [cytoplasm] + 0.564934 C18:1 chain [cytoplasm] | several | - | - | -
cardiolipin (1-16:0, 2-18:1, 3-16:0, 4-18:1) [mitochondrial membrane] SLIME rxn | cardiolipin (1-16:0, 2-18:1, 3-16:0, 4-18:1) [mitochondrial membrane] → 1.40796 cardiolipin backbone [mitochondrial membrane] + 0.512858 C16:0 chain [cytoplasm] + 0.564934 C18:1 chain [cytoplasm] | several | - | - | -
cardiolipin (1-16:0, 2-18:1, 3-16:1, 4-18:1) [mitochondrial membrane] SLIME rxn | cardiolipin (1-16:0, 2-18:1, 3-16:1, 4-18:1) [mitochondrial membrane] → 1.40393 cardiolipin backbone [mitochondrial membrane] + 0.256429 C16:0 chain [cytoplasm] + 0.254413 C16:1 chain [cytoplasm] + 0.564934 C18:1 chain [cytoplasm] | several | - | - | -
cardiolipin (1-16:1, 2-18:1, 3-16:0, 4-16:1) [mitochondrial membrane] SLIME rxn | cardiolipin (1-16:1, 2-18:1, 3-16:0, 4-16:1) [mitochondrial membrane] → 1.37789 cardiolipin backbone [mitochondrial membrane] + 0.256429 C16:0 chain [cytoplasm] + 0.508826 C16:1 chain [cytoplasm] + 0.282467 C18:1 chain [cytoplasm] | several | - | - | -
cardiolipin (1-16:1, 2-18:1, 3-16:1, 4-16:1) [mitochondrial membrane] SLIME rxn | cardiolipin (1-16:1, 2-18:1, 3-16:1, 4-16:1) [mitochondrial membrane] → 1.37386 cardiolipin backbone [mitochondrial membrane] + 0.763239 C16:1 chain [cytoplasm] + 0.282467 C18:1 chain [cytoplasm] | several | - | - | -
cardiolipin (1-16:1, 2-18:1, 3-18:0, 4-16:1) [mitochondrial membrane] SLIME rxn | cardiolipin (1-16:1, 2-18:1, 3-18:0, 4-16:1) [mitochondrial membrane] → 1.40594 cardiolipin backbone [mitochondrial membrane] + 0.508826 C16:1 chain [cytoplasm] + 0.284483 C18:0 chain [cytoplasm] + 0.282467 C18:1 chain [cytoplasm] | several | - | - | -
cardiolipin (1-16:1, 2-18:1, 3-18:1, 4-16:1) [mitochondrial membrane] SLIME rxn | cardiolipin (1-16:1, 2-18:1, 3-18:1, 4-16:1) [mitochondrial membrane] → 1.40191 cardiolipin backbone [mitochondrial membrane] + 0.508826 C16:1 chain [cytoplasm] + 0.564934 C18:1 chain [cytoplasm] | several | - | - | -
cardiolipin (1-16:1, 2-18:1, 3-16:0, 4-18:1) [mitochondrial membrane] SLIME rxn | cardiolipin (1-16:1, 2-18:1, 3-16:0, 4-18:1) [mitochondrial membrane] → 1.40594 cardiolipin backbone [mitochondrial membrane] + 0.256429 C16:0 chain [cytoplasm] + 0.254413 C16:1 chain [cytoplasm] + 0.564934 C18:1 chain [cytoplasm] | several | - | - | -
cardiolipin (1-16:1, 2-18:1, 3-16:1, 4-18:1) [mitochondrial membrane] SLIME rxn | cardiolipin (1-16:1, 2-18:1, 3-16:1, 4-18:1) [mitochondrial membrane] → 1.40191 cardiolipin backbone [mitochondrial membrane] + 0.508826 C16:1 chain [cytoplasm] + 0.564934 C18:1 chain [cytoplasm] | several | - | - | -
cardiolipin (1-18:1, 2-18:1, 3-16:0, 4-16:1) [mitochondrial membrane] SLIME rxn | cardiolipin (1-18:1, 2-18:1, 3-16:0, 4-16:1) [mitochondrial membrane] → 1.40594 cardiolipin backbone [mitochondrial membrane] + 0.256429 C16:0 chain [cytoplasm] + 0.254413 C16:1 chain [cytoplasm] + 0.564934 C18:1 chain [cytoplasm] | several | - | - | -
cardiolipin (1-18:1, 2-18:1, 3-16:1, 4-16:1) [mitochondrial membrane] SLIME rxn | cardiolipin (1-18:1, 2-18:1, 3-16:1, 4-16:1) [mitochondrial membrane] → 1.40191 cardiolipin backbone [mitochondrial membrane] + 0.508826 C16:1 chain [cytoplasm] + 0.564934 C18:1 chain [cytoplasm] | several | - | - | -
cardiolipin (1-18:1, 2-18:1, 3-18:0, 4-16:1) [mitochondrial membrane] SLIME rxn | cardiolipin (1-18:1, 2-18:1, 3-18:0, 4-16:1) [mitochondrial membrane] → 1.434 cardiolipin backbone [mitochondrial membrane] + 0.254413 C16:1 chain [cytoplasm] + 0.284483 C18:0 chain [cytoplasm] + 0.564934 C18:1 chain [cytoplasm] | several | - | - | -
cardiolipin (1-18:1, 2-18:1, 3-18:1, 4-16:1) [mitochondrial membrane] SLIME rxn | cardiolipin (1-18:1, 2-18:1, 3-18:1, 4-16:1) [mitochondrial membrane] → 1.42997 cardiolipin backbone [mitochondrial membrane] + 0.254413 C16:1 chain [cytoplasm] + 0.8474 C18:1 chain [cytoplasm] | several | - | - | -
cardiolipin (1-18:1, 2-18:1, 3-16:0, 4-18:1) [mitochondrial membrane] SLIME rxn | cardiolipin (1-18:1, 2-18:1, 3-16:0, 4-18:1) [mitochondrial membrane] → 1.434 cardiolipin backbone [mitochondrial membrane] + 0.256429 C16:0 chain [cytoplasm] + 0.8474 C18:1 chain [cytoplasm] | several | - | - | -
cardiolipin (1-18:1, 2-18:1, 3-16:1, 4-18:1) [mitochondrial membrane] SLIME rxn | cardiolipin (1-18:1, 2-18:1, 3-16:1, 4-18:1) [mitochondrial membrane] → 1.42997 cardiolipin backbone [mitochondrial membrane] + 0.254413 C16:1 chain [cytoplasm] + 0.8474 C18:1 chain [cytoplasm] | several | - | - | -
cardiolipin (1-16:0, 2-16:1, 3-18:1, 4-18:1) [mitochondrial membrane] SLIME rxn | cardiolipin (1-16:0, 2-16:1, 3-18:1, 4-18:1) [mitochondrial membrane] → 1.40393 cardiolipin backbone [mitochondrial membrane] + 0.256429 C16:0 chain [cytoplasm] + 0.254413 C16:1 chain [cytoplasm] + 0.564934 C18:1 chain [cytoplasm] | several | - | - | -
cardiolipin (1-16:1, 2-16:1, 3-18:1, 4-18:1) [mitochondrial membrane] SLIME rxn | cardiolipin (1-16:1, 2-16:1, 3-18:1, 4-18:1) [mitochondrial membrane] → 1.40191 cardiolipin backbone [mitochondrial membrane] + 0.508826 C16:1 chain [cytoplasm] + 0.564934 C18:1 chain [cytoplasm] | several | - | - | -
cardiolipin (1-18:0, 2-16:1, 3-18:1, 4-18:1) [mitochondrial membrane] SLIME rxn | cardiolipin (1-18:0, 2-16:1, 3-18:1, 4-18:1) [mitochondrial membrane] → 1.43198 cardiolipin backbone [mitochondrial membrane] + 0.254413 C16:1 chain [cytoplasm] + 0.284483 C18:0 chain [cytoplasm] + 0.564934 C18:1 chain [cytoplasm] | several | - | - | -
cardiolipin (1-18:1, 2-16:1, 3-18:1, 4-18:1) [mitochondrial membrane] SLIME rxn | cardiolipin (1-18:1, 2-16:1, 3-18:1, 4-18:1) [mitochondrial membrane] → 1.42997 cardiolipin backbone [mitochondrial membrane] + 0.254413 C16:1 chain [cytoplasm] + 0.8474 C18:1 chain [cytoplasm] | several | - | - | -
cardiolipin (1-16:0, 2-18:1, 3-18:1, 4-18:1) [mitochondrial membrane] SLIME rxn | cardiolipin (1-16:0, 2-18:1, 3-18:1, 4-18:1) [mitochondrial membrane] → 1.43198 cardiolipin backbone [mitochondrial membrane] + 0.256429 C16:0 chain [cytoplasm] + 0.8474 C18:1 chain [cytoplasm] | several | - | - | -
cardiolipin (1-16:1, 2-18:1, 3-18:1, 4-18:1) [mitochondrial membrane] SLIME rxn | cardiolipin (1-16:1, 2-18:1, 3-18:1, 4-18:1) [mitochondrial membrane] → 1.42997 cardiolipin backbone [mitochondrial membrane] + 0.254413 C16:1 chain [cytoplasm] + 0.8474 C18:1 chain [cytoplasm] | several | - | - | -

Subsystem: SLIME reaction